The Consensus Genome-Scale Metabolic Model of Yeast (hongzhonglu/Unified_Yeast_GEMs_Database): Pentose and glucuronate interconversions
Organism: Saccharomyces cerevisiae S288C
33 reactions and 101 genes.

1. alcohol dehydrogenase (glycerol, NADP), EC 1.1.1.-, 1.1.1.21
   D-glyceraldehyde + H+ + NADPH -> glycerol + NADP(+)  (cytoplasm)
   Genes: GCY1 or GRE3
   KEGG R01041; MetaNetX MNXR95711

2. L-Arabitol:DP+ 1-oxidoreductase, EC 1.1.1.21
   L-arabinitol + NADP(+) <-> H+ + L-arabinose + NADPH  (cytoplasm)
   Genes: yHMPu5000035261_Candida_ponderosae@Seq_6230 or Fusarium_graminearum@Seq_1806 or Yarrowia_keelungensis@Seq_3217 or yHMPu5000034631_Martiniozyma_abiesophila@Seq_1206 or yHMPu5000034673_Blastobotrys_nivea@Seq_6326 or yHMPu5000035645_Yarrowia_divulgata@Seq_3641 or Nakazawaea_peltata@Seq_2761 or yHMPu5000034631_Martiniozyma_abiesophila@Seq_3015 or Sclerotinia_sclerotiorum@Seq_8264 or Aspergillus_nidulans@Seq_10090 or yHMPu5000034631_Martiniozyma_abiesophila@Seq_12580 or Candida_parapsilosis@Seq_3886 or yHMPu5000034754_Lipomyces_arxii@Seq_6365 or yHMPu5000034631_Martiniozyma_abiesophila@Seq_10929 or yHMPu5000034974_Deakozyma_indianensis@Seq_2743 or yHMPu5000034760_Lipomyces_kononenkoae@Seq_1189 or yHMPu5000034947_Ambrosiozyma_philentoma@Seq_233 or Metschnikowia_cerradonensis@Seq_1055 or yHMPu5000034625_Pichia_kudriavzevii@Seq_2148 or yHMPu5000034607_Saccharomycopsis_capsularis@Seq_980 or yHMPu5000035274_Wickerhamomyces_alni@Seq_1626 or yHMPu5000034655_Botryozyma_nematodophila@Seq_9815 or Aspergillus_nidulans@Seq_4324 or Ascoidea_asiatica@Seq_615 or yHMPu5000034952_Citeromyces_siamensis@Seq_8934 or yHMPu5000034754_Lipomyces_arxii@Seq_620 or yHMPu5000034754_Lipomyces_arxii@Seq_6741 or yHMPu5000026142_Citeromyces_matritensis@Seq_5424 or yHMPu5000034671_Blastobotrys_peoriensis@Seq_1022 or yHAB159_Kazachstania_solicola@Seq_19 or yHMPu5000026142_Citeromyces_matritensis@Seq_5771 or yHMPu5000034952_Citeromyces_siamensis@Seq_12537 or yHMPu5000034631_Martiniozyma_abiesophila@Seq_6808 or Lipomyces_starkeyi@Seq_8074 or yHMPu5000035699_Cyberlindnera_maclurae@Seq_5696
   KEGG R01759; MetaNetX MNXR107158

3. arabinose reductase, EC 1.1.1.-, 1.1.1.21
   H+ + L-arabinose + NADPH -> L-arabinitol + NADP(+)  (cytoplasm)
   Genes: GRE3
   KEGG R01759; MetaNetX MNXR107158

4. L-arabinitol:D+ 4-oxidoreductase (L-xylulose-forming), EC 1.1.1.12
   L-arabinitol + NAD <-> D-xylulose + H+ + NADH  (cytoplasm)
   Genes: Millerozyma_acaciae@Seq_1901 or yHMPu5000034605_Spencermartinsiella_europaea@Seq_6025
   KEGG R01903; MetaNetX MNXR95187

5. xylulokinase, EC 2.7.1.17
   ATP + D-xylulose -> ADP + D-xylulose 5-phosphate + H+  (cytoplasm)
   Genes: XKS1
   KEGG R01639; MetaNetX MNXR105255

6. ribulose 5-phosphate 3-epimerase, EC 5.1.3.1
   D-ribulose 5-phosphate <-> D-xylulose 5-phosphate  (cytoplasm)
   Genes: RPE1
   KEGG R01529; MetaNetX MNXR104083

7. Xylitol:DP+ 4-oxidoreductase (L-xylulose-forming), EC 1.1.1.10
   NADP(+) + xylitol <-> D-xylulose + H+ + NADPH  (cytoplasm)
   Genes: yHMPu5000041840_Candida_wancherniae@Seq_236 or Botrytis_cinerea@Seq_4657 or Arthrobotrys_oligospora@Seq_5310 or yHMPu5000026142_Citeromyces_matritensis@Seq_5255 or Arthrobotrys_oligospora@Seq_2650
   KEGG R01904; MetaNetX MNXR105265

8. D-arabinitol:DP+ oxidoreductase, EC 1.1.1.287
   NADP(+) + D-arabinitol <-> D-xylulose + H+ + NADPH  (cytoplasm)
   Genes: yHMPu5000034761_Lipomyces_lipofer@Seq_3584 or Dekkera_bruxellensis@Seq_511
   KEGG R07143; MetaNetX MNXR110843

9. L-Arabitol:D+ 1-oxidoreductase, EC 1.1.1.21
   L-arabinitol + NAD <-> H+ + L-arabinose + NADH  (cytoplasm)
   Genes: yHMPu5000035261_Candida_ponderosae@Seq_6230 or Fusarium_graminearum@Seq_1806 or Yarrowia_keelungensis@Seq_3217 or yHMPu5000034631_Martiniozyma_abiesophila@Seq_1206 or yHMPu5000034673_Blastobotrys_nivea@Seq_6326 or yHMPu5000035645_Yarrowia_divulgata@Seq_3641 or Nakazawaea_peltata@Seq_2761 or yHMPu5000034631_Martiniozyma_abiesophila@Seq_3015 or Sclerotinia_sclerotiorum@Seq_8264 or Aspergillus_nidulans@Seq_10090 or yHMPu5000034631_Martiniozyma_abiesophila@Seq_12580 or Candida_parapsilosis@Seq_3886 or yHMPu5000034754_Lipomyces_arxii@Seq_6365 or yHMPu5000034631_Martiniozyma_abiesophila@Seq_10929 or yHMPu5000034974_Deakozyma_indianensis@Seq_2743 or yHMPu5000034760_Lipomyces_kononenkoae@Seq_1189 or yHMPu5000034947_Ambrosiozyma_philentoma@Seq_233 or Metschnikowia_cerradonensis@Seq_1055 or yHMPu5000034625_Pichia_kudriavzevii@Seq_2148 or yHMPu5000034607_Saccharomycopsis_capsularis@Seq_980 or yHMPu5000035274_Wickerhamomyces_alni@Seq_1626 or yHMPu5000034655_Botryozyma_nematodophila@Seq_9815 or Aspergillus_nidulans@Seq_4324 or Ascoidea_asiatica@Seq_615 or yHMPu5000034952_Citeromyces_siamensis@Seq_8934 or yHMPu5000034754_Lipomyces_arxii@Seq_620 or yHMPu5000034754_Lipomyces_arxii@Seq_6741 or yHMPu5000026142_Citeromyces_matritensis@Seq_5424 or yHMPu5000034671_Blastobotrys_peoriensis@Seq_1022 or yHAB159_Kazachstania_solicola@Seq_19 or yHMPu5000026142_Citeromyces_matritensis@Seq_5771 or yHMPu5000034952_Citeromyces_siamensis@Seq_12537 or yHMPu5000034631_Martiniozyma_abiesophila@Seq_6808 or Lipomyces_starkeyi@Seq_8074 or yHMPu5000035699_Cyberlindnera_maclurae@Seq_5696
   KEGG R01758; MetaNetX MNXR107157

10. D-xylose:DP+ 1-oxidoreductase, EC 1.1.1.179
   D-xylose + NADP(+) <-> H+ + NADPH + D-xylono-1,5-lactone  (cytoplasm)
   Genes: yHMPu5000034670_Blastobotrys_proliferans@Seq_3144 or Lipomyces_starkeyi@Seq_2167 or yHMPu5000041863_Candida_gorgasii@Seq_3415 or yHMPu5000034947_Ambrosiozyma_philentoma@Seq_3774
   KEGG R01430; MetaNetX MNXR105257

11. D-arabinitol:DP+ oxidoreductase, EC 1.1.1.287
   NADP(+) + D-arabinitol <-> H+ + NADPH + D-ribulose  (cytoplasm)
   Genes: yHMPu5000034761_Lipomyces_lipofer@Seq_3584 or Dekkera_bruxellensis@Seq_511
   KEGG R07144; MetaNetX MNXR110844

12. D-arabinitol:D+ 2-oxidoreductase (D-ribulose-forming), EC 1.1.1.250
   NAD + D-arabinitol <-> H+ + NADH + D-ribulose  (cytoplasm)
   Genes: yHMPu5000035048_Barnettozyma_salicaria@Seq_317 or yHMPu5000034952_Citeromyces_siamensis@Seq_835 or Stagonospora_nodorum@Seq_4120 or yHMPu5000034952_Citeromyces_siamensis@Seq_6283 or yHMPu5000035048_Barnettozyma_salicaria@Seq_5331 or Lachancea_dasiensis@Seq_2651 or yHMPu5000035633_Candida_hispaniensis@Seq_2087 or Ascoidea_asiatica@Seq_3633 or yHMPu5000034887_Ogataea_trehaloabstinens@Seq_1110 or yHMPu5000035048_Barnettozyma_salicaria@Seq_4728 or yHMPu5000041822_Dipodascus_geniculatus@Seq_921 or yHMPu5000034754_Lipomyces_arxii@Seq_5868
   KEGG R07134; MetaNetX MNXR110836

13. xylitol:DP+ oxidoreductase, EC 1.1.1.21, 1.1.1.307
   NADP(+) + xylitol <-> D-xylose + H+ + NADPH  (cytoplasm)
   Genes: Alloascoidea_hylecoeti@Seq_1774
   KEGG R01431; MetaNetX MNXR105261

14. xylose reductase, EC 1.1.1.-, 1.1.1.21
   D-xylose + H+ + NADPH -> NADP(+) + xylitol  (cytoplasm)
   Genes: GRE3
   KEGG R01431; MetaNetX MNXR105261

15. L-galactonate:DP+ oxidoreductase, EC 1.1.1.-, 1.1.1.365
   NADP(+) + L-galactonate <-> H+ + NADPH + D-galactupyranuronate  (cytoplasm)
   Genes: yHMPu5000034754_Lipomyces_arxii@Seq_6741 or Arthrobotrys_oligospora@Seq_10140 or Sclerotinia_sclerotiorum@Seq_8264 or Kuraishia_capsulata@Seq_31 or yHMPu5000034761_Lipomyces_lipofer@Seq_2255
   KEGG R07676; MetaNetX MNXR111271

16. L-galactonate:D+ oxidoreductase, EC 1.1.1.-
   H+ + NADH + D-galactupyranuronate <-> NAD + L-galactonate  (cytoplasm)
   Genes: Arthrobotrys_oligospora@Seq_10140
   KEGG R10565; MetaNetX MNXR113894

17. L-galactonate hydro-lyase (2-dehydro-3-deoxy-L-galactonate-forming), EC 4.2.1.146
   L-galactonate -> H2O + 2-dehydro-3-deoxy-L-galactonate  (cytoplasm)
   Genes: yHMPu5000034952_Citeromyces_siamensis@Seq_8682 or Kuraishia_capsulata@Seq_4121 or yHMPu5000034952_Citeromyces_siamensis@Seq_5260
   KEGG R10532; MetaNetX MNXR113863

18. 2-dehydro-3-deoxy-L-galactonate L-glyceraldehyde-lyase (pyruvate-forming), EC 4.1.2.54
   2-dehydro-3-deoxy-L-galactonate <-> pyruvate + L-glyceraldehyde  (cytoplasm)
   Genes: Botrytis_cinerea@Seq_5545 or Aspergillus_nidulans@Seq_8297 or yHMPu5000034761_Lipomyces_lipofer@Seq_4034 or yHMPu5000035665_Middelhovenomyces_tepae@Seq_2884 or Xylona_heveae@Seq_7237 or yHMPu5000035691_Candida_salmanticensis@Seq_4475 or Stagonospora_nodorum@Seq_5893
   KEGG R10550; MetaNetX MNXR113881

19. glycerol:DP+ oxidoreductase (D/L-glyceraldehyde-forming), EC 1.1.1.372
   H+ + NADPH + L-glyceraldehyde -> glycerol + NADP(+)  (cytoplasm)
   Genes: yHMPu5000034754_Lipomyces_arxii@Seq_620 or Fusarium_graminearum@Seq_1806 or yHMPu5000034673_Blastobotrys_nivea@Seq_7251 or yHMPu5000034673_Blastobotrys_nivea@Seq_6326 or Aspergillus_nidulans@Seq_10090 or Stagonospora_nodorum@Seq_2853 or yHMPu5000034974_Deakozyma_indianensis@Seq_2743 or Sclerotinia_sclerotiorum@Seq_14489
   KEGG R10563; MetaNetX MNXR95710

20. xylitol dehydrogenase (D-xyulose-forming), EC 1.1.1.9
   NAD + xylitol -> D-xylulose + H+ + NADH  (cytoplasm)
   Genes: SOR1
   KEGG R01896; MetaNetX MNXR105262

21. aldehyde dehydrogenase (2-methylbutanol, NADP), EC 1.1.1.-, 1.1.1.2
   2-methylbutanal + H+ + NADPH -> 2-methylbutanol + NADP(+)  (cytoplasm)
   Genes: ADH7 or GCY1
   MetaNetX MNXR95717

22. aldehyde dehydrogenase (2-phenylethanol, NADP), EC 1.1.1.2
   H+ + NADPH + phenylacetaldehyde -> 2-phenylethanol + NADP(+)  (cytoplasm)
   Genes: ADH7
   MetaNetX MNXR95723

23. aldehyde dehydrogenase (isoamyl alcohol, NADP), EC 1.1.1.2
   3-methylbutanal + H+ + NADPH -> isoamylol + NADP(+)  (cytoplasm)
   Genes: ADH7
   KEGG R05686; MetaNetX MNXR95721

24. aldehyde dehydrogenase (isobutyl alcohol, NADP), EC 1.1.1.2
   H+ + isobutyraldehyde + NADPH -> isobutanol + NADP(+)  (cytoplasm)
   Genes: ADH7 or yHMPu5000035047_Barnettozyma_pratensis@Seq_382 or Candida_versatilis@Seq_1302
   MetaNetX MNXR95719

25. D-sorbitol dehydrogenase (D-fructose producing), EC 1.1.1.14
   D-glucitol + NAD -> D-fructose + H+ + NADH  (cytoplasm)
   Genes: SOR1 or Lipomyces_starkeyi@Seq_6408 or Stagonospora_nodorum@Seq_4313 or yHMPu5000034760_Lipomyces_kononenkoae@Seq_5338 or Stagonospora_nodorum@Seq_11779 or yHMPu5000041713_Debaryomyces_maramus@Seq_3738 or yHMPu5000034952_Citeromyces_siamensis@Seq_1126 or Metschnikowia_matae_maris@Seq_3069
   KEGG R00875; MetaNetX MNXR104283

26. endopolygalacturonase, EC 3.2.1.15
   H2O + pectin -> D-galacturonate  (extracellular)
   Genes: PGU1

27. L-lactaldehyde:NADP+ 1-oxidoreductase, EC 1.1.1.-, 1.1.1.21, 1.1.1.265, 1.1.1.283
   H+ + methylglyoxal + NADPH -> (S)-lactaldehyde + NADP(+)  (cytoplasm)
   Genes: GRE3 or YGL039W
   KEGG R02260; MetaNetX MNXR101010

28. L-sorbitol dehydrogenase (L-sorbose-producing), EC 1.1.1.14
   L-glucitol + NAD -> H+ + L-sorbose + NADH  (cytoplasm)
   Genes: SOR1
   MetaNetX MNXR104284

29. UTP-glucose-1-phosphate uridylyltransferase, EC 2.7.7.9
   D-glucose 1-phosphate + H+ + UTP <-> diphosphate + UDP-D-glucose  (cytoplasm)
   Genes: YHL012W or UGP1
   KEGG R00289; MetaNetX MNXR100022

30. UDP-glucose:D+ 6-oxidoreductase, EC 1.1.1.22
   H2O + 2 NAD + UDP-D-glucose -> 3 H+ + 2 NADH + UDP-alpha-D-glucuronate  (cytoplasm)
   Genes: yHMPu5000035665_Middelhovenomyces_tepae@Seq_3639 or Sclerotinia_sclerotiorum@Seq_13427
   KEGG R00286; MetaNetX MNXR105063

31. L-Gulonate:D+ 3-oxidoreductase, EC 1.1.1.45
   NAD + L-gulonate <-> H+ + NADH + 3-dehydro-L-gulonate  (cytoplasm)
   Genes: Fusarium_graminearum@Seq_432
   KEGG R02640; MetaNetX MNXR100471

32. L-gulonate:D+ 5-oxidoreductase, EC 1.1.1.380
   NAD + L-gulonate -> H+ + NADH + D-fructuronate  (cytoplasm)
   Genes: Stagonospora_nodorum@Seq_9319
   KEGG R10848; MetaNetX MNXR114163

33. D-Mannonate:D+ 5-oxidoreductase, EC 1.1.1.57
   NAD + D-mannonate <-> H+ + NADH + D-fructuronate  (cytoplasm)
   Genes: Wickerhamiella_domercqiae@Seq_1584
   KEGG R02454; MetaNetX MNXR101389